One subsystem of GCF_001423925 (apachecolab/GEM-Generation-Pipeline), a genome-scale metabolic model of an organism or community that the file does not name: 5 reactions and 2 genes.
The model file names no subsystems; reactions are grouped by the subsystem or pathway that their identifiers have in BiGG, VMH, KEGG or MetaCyc, so a group may be only a fragment of its pathway.

reaction | equation | compartment | EC | gene rule | PMID
Allantoinase | Allantoin + H2O => Allantoate + H+ | cytosol | 3.5.2.5 | WP_055966708.1 | -
Nitrate reductase (Ubiquinol-8) | Nitrate [periplasm] + Ubiquinol-8 [cytosol] => H2O [periplasm] + Nitrite [periplasm] + Ubiquinone-8 [cytosol] | several | - | - | -
Nitric oxide dioxygenase | NADH + 2 Nitric oxide + 2 O2 => H+ + NAD+ + 2 Nitrate | cytosol | 1.14.12.17 | WP_055967911.1 | -
Nitric oxide dioxygenase | NADPH + 2 Nitric oxide + 2 O2 => H+ + NADP+ + 2 Nitrate | cytosol | 1.14.12.17 | WP_055967911.1 | -
Ureidoglycolate hydrolase | H2O + 2 H+ + (-)-Ureidoglycolate => CO2 + Glyoxylate + 2 Ammonium | cytosol | 3.5.1.116, 3.5.3.19 | - | -

Subsystem: Nitrogen metabolism